GCF_020709315.1 (pascalaldo/bigg_models_data): Nitrogen metabolism
Organism: an organism or community that the file does not name
3 reactions and 3 genes.
The model file names no subsystems; reactions are grouped by the subsystem or pathway that their identifiers have in BiGG, VMH, KEGG or MetaCyc, so a group may be only a fragment of its pathway.

1. Allantoinase (ALLTN), EC 3.5.2.5
   Allantoin + H2O => Allantoate + H+  (cytosol)
   Genes: CLOINNGCF_020709315_13470 or CLOINNGCF_020709315_13880

2. Nitrite Reductase (NADPH) (NTRIR2y), EC 1.7.1.4
   5 H+ + 3 NADPH + Nitrite => 2 H2O + 3 NADP+ + Ammonium  (cytosol)
   Genes: CLOINNGCF_020709315_18485

3. Ureidoglycolate hydrolase (UGLYCH), EC 3.5.1.116, 3.5.3.19
   H2O + 2 H+ + (-)-Ureidoglycolate => CO2 + Glyoxylate + 2 Ammonium  (cytosol)